SRR9220721.asm1 (Gibbons-Lab/2021_microbiome_course_data): Selenoamino acid metabolism
Organism: an organism or community that the file does not name
4 reactions and 6 genes.
The model file names no subsystems; reactions are grouped by the subsystem or pathway that their identifiers have in BiGG, VMH, KEGG or MetaCyc, so a group may be only a fragment of its pathway.

- ATP + H+ + Selenate → Adenylylselenate + Diphosphate in the cytosol. Selenate adenylyltransferase (EC 2.7.7.4), encoded by k141_202_249 or (k141_202_247 and k141_202_248).
- Adenylylselenate + ATP → 3'-Phosphoadenylylselenate + ADP + H+ in the cytosol. Adenylyl-selenate kinase (EC 2.7.1.25), encoded by k141_202_249 or (k141_202_247 and k141_202_248).
- O-Acetyl-L-serine + Selenide → Acetate + Selenocysteine in the cytosol. O3-Acetyl-L-serine acetate-lyase (adding hydrogen sulfide), cytosol (EC 2.5.1.47), encoded by k141_160_79 or k141_160_85.
- NADPH + Selenocysteine → L-Alanine + NADP+ + Selenide in the cytosol. Selenocysteine lyase (nadph), encoded by k141_149_319.